Transport reactions in Homo sapiens (part 21 of 21)
Subsystem of blankName (saracardoso/Metabolic_Models), a genome-scale metabolic model of Homo sapiens. It holds 4034 reactions and 586 genes.

4030. MAR10110
   ATP [cytosol] + H2O [cytosol] + dehydrocholic acid [cytosol] → ADP [cytosol] + H+ [cytosol] + Pi [cytosol] + dehydrocholic acid [extracellular]
   Genes: ABCB11 or ABCC3
   Evidence: PMID 17404808, 19498215 Closed in the default model.

4031. MAR10120
   2 Na+ [extracellular] + dehydrocholic acid [extracellular] → 2 Na+ [cytosol] + dehydrocholic acid [cytosol]
   Genes: SLC10A1
   Evidence: PMID 17404808, 19498215 Closed in the default model.

4032. MAR10125
   ATP [cytosol] + H2O [cytosol] + tauro-hyodeoxycholic acid [cytosol] → ADP [cytosol] + H+ [cytosol] + Pi [cytosol] + tauro-hyodeoxycholic acid [extracellular]
   Genes: ABCB11 or ABCC3
   Evidence: PMID 17404808, 19498215 Closed in the default model.

4033. MAR10127
   2 Na+ [extracellular] + tauro-hyodeoxycholic acid [extracellular] → 2 Na+ [cytosol] + tauro-hyodeoxycholic acid [cytosol]
   Genes: SLC10A1
   Evidence: PMID 17404808, 19498215 Closed in the default model.

Boundary reactions, extracellular, both ways: lathosterol.